Galactose metabolism in Enterococcus faecalis B4008
Subsystem of AGORA2 Enterococcus faecalis B4008, a genome-scale metabolic model of Enterococcus faecalis B4008, version 2.01. It holds 8 reactions and 13 genes.

- 6-Phospho-D-galactose ⇌ D-Tagatose 6-phosphate in the cytosol. galactose-6-phosphate isomerase (EC 5.3.1.26), encoded by SQ5_RS12130 or SQ5_RS12125. MetaNetX MNXR55526.
- Water + Lactose → D-Galactose + D-glucose in the cytosol. b-galactosidase (EC 3.2.1.23), encoded by SQ5_RS11990. MetaNetX MNXR93705.
- ATP + D-Galactose → ADP + D-galactopyranose 1-phosphate + proton in the cytosol. Galactokinase (EC 2.7.1.6), encoded by SQ5_RS08455. MetaNetX MNXR32659.
- D-galactopyranose 1-phosphate + proton + UTP ⇌ Diphosphate + UDP-D-galactose(2-) in the cytosol. Galactose-1-Phosphate Uridylyltransferase (EC 2.7.7.10, 2.7.7.64), encoded by SQ5_RS08465 or SQ5_RS16210. Rhea 14212; KEGG R00502; MetaNetX MNXR100014.
- UDPglucose ⇌ UDP-D-galactose(2-) in the cytosol. UDPglucose 4-Epimerase (EC 5.1.3.2), encoded by SQ5_RS13730 or SQ5_RS06370 or SQ5_RS08460 or SQ5_RS16215. KEGG R00291; MetaNetX MNXR105057.
- D-galactopyranose 1-phosphate + UDPglucose ⇌ D-Glucose 1-phosphate + UDP-D-galactose(2-) in the cytosol. UDPglucose-Hexose-1-Phosphate Uridylyltransferase (EC 2.7.7.12), no gene assigned. KEGG R00955; MetaNetX MNXR105090.
- D-Glucose 1-phosphate + proton + UTP ⇌ Diphosphate + UDPglucose in the cytosol. UTP-Glucose-1-Phosphate Uridylyltransferase (EC 2.7.7.9), encoded by SQ5_RS11715. MetaNetX MNXR69105.
- D-Tagatose 1,6-biphosphate ⇌ Dihydroxyacetone phosphate + Glyceraldehyde 3-phosphate in the cytosol. Tagatose-bisphosphate aldolase (EC 4.1.2.40), encoded by SQ5_RS12000 or SQ5_RS06620. MetaNetX MNXR51075.